One subsystem of HealthyGEM (ssbio/Alveolar-Macrophage), a genome-scale metabolic model of Homo sapiens: 73 reactions and 81 genes.

- 5-pp-inspP5 + H2O => H+ + myo-inositol-hexakisphosphate + Pi in the nucleus. 5-Diphosphoinositol pentakisphosphate diphosphohydrolase (EC 2.7.4.21), encoded by IP6K2 or PPIP5K2 or PPIP5K1 or IP6K1.
- 1D-myo-inositol-bisdiphosphate-tetrakisphosphate + 2 H2O => 1D-myo-inositol-1,3,4,5,6-pentakisphosphate + H+ + Pi + PPi in the nucleus. MAR08836 (EC 2.7.4.21), encoded by IP6K2 or PPIP5K2 or PPIP5K1 or IP6K1.
- H2O + PI pool => 1,2-diacylglycerol-LD-PI pool + H+ + inositol-1-phosphate in the cytosol. MAR00663 (EC 3.1.4.11), encoded by PLCB4 or PLCH1 or PLCG1 or PLCB2 or PLCE1 or PLCH2 or PLCB3 or ABAT or PLCD1 or MAN1A2. PMID 11509606, 7356635.
- inositol-1-phosphate => glucose-6-phosphate in the cytosol. MAR04308 (EC 5.5.1.4), encoded by ISYNA1. PMID 12941308.
- glucose-6-phosphate => 1D-myo-inositol-3-phosphate in the cytosol. 1D-myo-inositol-3-phosphate lyase (isomerizing) (EC 5.5.1.4), encoded by ISYNA1.
- 1D-myo-inositol-3-phosphate + H2O => inositol + Pi in the cytosol. 1D-myo-inositol 3-phosphate phosphohydrolase (EC 3.1.3.25), encoded by BPNT2 or IMPA1 or IMPA2.
- H2O + inositol-1-phosphate => inositol + Pi in the cytosol. 1D-myo-inositol 1-phosphate phosphohydrolase (EC 3.1.3.25), encoded by BPNT2 or IMPA1 or IMPA2. PMID 1319157, 2829849, 2906139, 2999094.
- ATP + PI pool => 1-phosphatidyl-1D-myo-inositol-3-phosphate + ADP + H+ in the cytosol. ATP:1-phosphatidyl-1D-myo-inositol 3-phosphotransferase (EC 2.7.1.137), encoded by PIK3C3.
- 1-phosphatidyl-1D-myo-inositol-3-phosphate + H2O => PI pool + Pi in the cytosol. 1-Phosphatidyl-1D-myo-inositol 3-phosphate 3-phosphohydrolase (EC 3.1.3.64), encoded by MTMR12 or MTM1. PMID 7556092.
- ATP + PI pool => 1-phosphatidyl-1D-myo-inositol-4-phosphate + ADP + H+ in the cytosol. ATP:1-Phosphatidyl-1D-myo-inositol 4-phosphotransferase (EC 2.7.1.67), encoded by PI4KB or PI4K2A or PI4KA. PMID 7556092.
- 1-phosphatidyl-1D-myo-inositol-4-phosphate + H2O => PI pool + Pi in the cytosol. ATP:1-Phosphatidyl-1D-myo-inositol 4-phosphotransferase (EC 3.1.3.-), encoded by MTMR7 or MTMR1 or MTMR2 or MTMR8 or TNS2 or NT5DC3 or FIG4 or NT5C or SGPP1 or MTMR6 or DUSP11 or MTMR14 or INPPL1 or PMPCA or INPP5F or NT5M or SACM1L. PMID 7556092.
- ATP + PI pool => 1-phosphatidyl-1D-myo-inositol-5-phosphate + ADP + H+ in the cytosol. MAR06579 (EC 2.7.1.68), encoded by PIP5K1B or PIP5K1A or PIP5K1C. PMID 9211928, 10231032, 11493657, 10358929.
- 1-phosphatidyl-1D-myo-inositol-5-phosphate + ATP => ADP + H+ + phosphatidylinositol-4,5-bisphosphate in the cytosol. ATP:1-phosphatidyl-1D-myo-inositol-5-phosphate 4-phosphotransferase (EC 2.7.1.149), encoded by PIP4K2A or PIP4K2C or PIP4K2B. PMID 9356448, 7567999, 11756679, 9295334, 7556092.
- H2O + phosphatidylinositol-4,5-bisphosphate => 1-phosphatidyl-1D-myo-inositol-4-phosphate + Pi in the cytosol. Phosphatidyl-myo-inositol-4,5-bisphosphate 4-phosphohydrolase (EC 3.1.3.36), encoded by SYNJ2 or OCRL or INPP5E or SYNJ1 or INPP5B.
- 1-phosphatidyl-1D-myo-inositol-4-phosphate + ATP => 1-phosphatidyl-1D-myo-inositol-3,4-bisphosphate + ADP + H+ in the cytosol. ATP:1-phosphatidyl-1D-myo-inositol-4-phosphate 3-phosphotransferase (EC 2.7.1.154), encoded by (PIK3C2A and PIK3C2B) or PIK3C2G or PIK3R5.
- 1-phosphatidyl-1D-myo-inositol-3,4-bisphosphate + H2O => 1-phosphatidyl-1D-myo-inositol-3-phosphate + Pi in the cytosol. 1-phosphatidyl-1D-myo-inositol-3,4-bisphosphate 4-phosphohydrolase (EC 3.1.3.66), encoded by INPP4A or INPP4B.
- 1-phosphatidyl-1D-myo-inositol-3-phosphate + ATP => 1-phosphatidyl-myo-inositol-3,5-bisphosphate + ADP + H+ in the cytosol. ATP:1-phosphatidyl-1D-myo-inositol-3-phosphate 5-phosphotransferase (EC 2.7.1.150), encoded by PIKFYVE. PMID 9211928, 10231032, 11493657, 10358929.
- 1-phosphatidyl-myo-inositol-3,5-bisphosphate + H2O => 1-phosphatidyl-1D-myo-inositol-3-phosphate + Pi in the cytosol. MAR06545 (EC 3.1.3.-), encoded by MTMR7 or MTMR1 or MTMR2 or MTMR8 or TNS2 or NT5DC3 or FIG4 or NT5C or SGPP1 or MTMR6 or DUSP11 or MTMR14 or INPPL1 or PMPCA or INPP5F or NT5M or SACM1L.
- 1-phosphatidyl-1D-myo-inositol-3-phosphate + ATP => 1-phosphatidyl-1D-myo-inositol-3,4-bisphosphate + ADP + H+ in the cytosol. MAR08813 (EC 2.7.1.68), encoded by PIP5K1B or PIP5K1A or PIP5K1C.
- 1-phosphatidyl-1D-myo-inositol-3,4-bisphosphate + H2O => 1-phosphatidyl-1D-myo-inositol-4-phosphate + Pi in the cytosol. 1-Phosphatidyl-1D-myo-inositol 3,4-bisphosphate 3-phosphohydrolase (EC 3.1.3.67), encoded by PTEN.
- 1-phosphatidyl-1D-myo-inositol-4-phosphate + ATP => ADP + H+ + phosphatidylinositol-4,5-bisphosphate in the cytosol. ATP:1-phosphatidyl-1D-myo-inositol-4-phosphate 5-phosphotransferase (EC 2.7.1.68), encoded by PIP5K1B or PIP5K1A or PIP5K1C.
- ATP + phosphatidylinositol-4,5-bisphosphate => ADP + H+ + phosphatidylinositol-3,4,5-trisphosphate in the cytosol. ATP:1-phosphatidyl-1D-myo-inositol-4,5-bisphosphate 3-phosphotransferase (EC 2.7.1.153), encoded by (PIK3CA and PIK3R1) or PIK3CB or PIK3R2 or PIK3CG or PIK3R3 or PIK3R5 or PIK3CD.
- H2O + phosphatidylinositol-3,4,5-trisphosphate => phosphatidylinositol-4,5-bisphosphate + Pi in the cytosol. Phosphatidylinositol-3,4,5-trisphosphate 3-phosphohydrolase (EC 3.1.3.67), encoded by PTEN.
- H2O + phosphatidylinositol-4,5-bisphosphate => 1,2-diacylglycerol-LD-PI pool + D-myo-inositol-1,4,5-trisphosphate + H+ in the cytosol. 1-Phosphatidyl-1D-myo-inositol-4,5-bisphosphate inositoltrisphosphohydrolase (EC 3.1.4.11), encoded by PLCB4 or PLCH1 or PLCG1 or PLCB2 or PLCE1 or PLCH2 or PLCB3 or ABAT or PLCD1 or MAN1A2.
- D-myo-inositol-1,4,5-trisphosphate + H2O => 1D-myo-inositol-1,4-bisphosphate + Pi in the cytosol. D-myo-Inositol-1,4,5-trisphosphate 5-phosphohydrolase (EC 3.1.3.56), encoded by INPP5A or INPP5K or INPP5J.
- 1D-myo-inositol-1,4-bisphosphate + H2O => 1D-myo-inositol-4-phosphate + Pi in the cytosol. D-myo-Inositol-1,4-bisphosphate 1-phosphohydrolase (EC 3.1.3.57), encoded by INPP1.
- 1D-myo-inositol-4-phosphate + H2O => inositol + Pi in the cytosol. 1D-myo-inositol 4-phosphate phosphohydrolase (EC 3.1.3.25), encoded by BPNT2 or IMPA1 or IMPA2.
- ATP + D-myo-inositol-1,4,5-trisphosphate => 1D-myo-inositol-1,3,4,5-tetrakisphosphate + ADP + H+ in the cytosol. ATP:1D-myo-inositol-1,4,5-trisphosphate 3-phosphotransferase (EC 2.7.1.127), encoded by ITPKC or ITPKA or ITPKB.
- 1D-myo-inositol-1,3,4,5-tetrakisphosphate + H2O => D-myo-inositol-1,4,5-trisphosphate + Pi in the cytosol. D-myo-Inositol 1,3,4,5-tetrakisphosphate 3-phosphohydrolase (EC 3.1.3.62), encoded by MINPP1.
- 1D-myo-inositol-1,3,4,5-tetrakisphosphate + H2O => 1D-myo-inositol-1,3,4-trisphosphate + Pi in the cytosol. D-myo-Inositol 1,3,4,5-tetrakisphosphate 5-phosphohydrolase (EC 3.1.3.56, 3.1.3.86), encoded by INPP5A or INPP5K or INPP5D or INPP5J.
- 1D-myo-inositol-1,3,4-trisphosphate + ATP => 1D-myo-inositol-1,3,4,5-tetrakisphosphate + ADP + H+ in the cytosol. ATP:1D-myo-inositol-1,3,4-trisphosphate 5-phosphotransferase (EC 2.7.1.159), encoded by ITPK1.
- 1D-myo-inositol-1,3,4-trisphosphate + ATP => 1D-myo-inositol-1,3,4,6-tetrakisphosphate + ADP + H+ in the cytosol. ATP:1D-myo-inositol-1,3,4-trisphosphate 6-phosphotransferase (EC 2.7.1.159), encoded by ITPK1.
- 1D-myo-inositol-1,3,4-trisphosphate + H2O => 1D-myo-inositol-3,4-bisphosphate + Pi in the cytosol. D-myo-Inositol 1,3,4-trisphosphate 1-phosphohydrolase (EC 3.1.3.57), encoded by INPP1.
- 1D-myo-inositol-3,4-bisphosphate + H2O => 1D-myo-inositol-3-phosphate + Pi in the cytosol. D-myo-Inositol-3,4-bisphosphate 4-phosphohydrolase (EC 3.1.3.66), encoded by INPP4A or INPP4B.
- 1D-myo-inositol-1,3,4-trisphosphate + H2O => inositol-1,3-bisphosphate + Pi in the cytosol. MAR08801, no gene assigned.
- H2O + inositol-1,3-bisphosphate => inositol-1-phosphate + Pi in the cytosol. D-myo-Inositol-1,3-bisphosphate 3-phosphohydrolase, encoded by MTM1.
- H2O + phosphatidylinositol-3,4,5-trisphosphate => 1-phosphatidyl-1D-myo-inositol-3,4-bisphosphate + Pi in the cytosol. 1-phosphatidyl-1D-myo-inositol-3,4,5-trisphosphate 5-phosphohydrolase (EC 3.1.3.-), encoded by MTMR7 or MTMR1 or MTMR2 or MTMR8 or TNS2 or NT5DC3 or FIG4 or NT5C or SGPP1 or MTMR6 or DUSP11 or MTMR14 or INPPL1 or PMPCA or INPP5F or NT5M or SACM1L. PMID 7556092.
- 1-phosphatidyl-1D-myo-inositol-3,4-bisphosphate + ATP => ADP + H+ + phosphatidylinositol-3,4,5-trisphosphate in the cytosol. MAR06592 (EC 2.7.1.68), encoded by PIP5K1B or PIP5K1A or PIP5K1C. PMID 9211928, 10231032, 11493657, 10358929.
- H2O + phosphatidylinositol-3,4,5-trisphosphate => phosphatidylinositol-3,5-bisphosphate + Pi in the cytosol. MAR06558 (EC 3.1.3.67), encoded by PTEN. PMID 7556092.
- H2O + phosphatidylinositol-3,5-bisphosphate => 1-phosphatidyl-1D-myo-inositol-5-phosphate + Pi in the cytosol. MAR06591 (EC 3.1.3.-), encoded by MTMR7 or MTMR1 or MTMR2 or MTMR8 or TNS2 or NT5DC3 or FIG4 or NT5C or SGPP1 or MTMR6 or DUSP11 or MTMR14 or INPPL1 or PMPCA or INPP5F or NT5M or SACM1L. PMID 7556092.
- 1-phosphatidyl-1D-myo-inositol-5-phosphate + H2O => PI pool + Pi in the cytosol. MAR06583 (EC 3.1.3.67), encoded by PTEN. PMID 7556092, 9367831.
- 1-phosphatidyl-1D-myo-inositol-5-phosphate + ATP => 1-phosphatidyl-myo-inositol-3,5-bisphosphate + ADP + H+ in the cytosol. MAR06587 (EC 2.7.1.137), encoded by PIK3C3. PMID 9211928, 9043658, 11493657, 10358929.
- 1-phosphatidyl-1D-myo-inositol-5-phosphate + ATP => ADP + H+ + phosphatidylinositol-3,5-bisphosphate in the cytosol. MAR08824 (EC 2.7.1.137), encoded by PIK3C3.
- ATP + phosphatidylinositol-3,5-bisphosphate => ADP + H+ + phosphatidylinositol-3,4,5-trisphosphate in the cytosol. MAR06595 (EC 2.7.1.68), encoded by PIP5K1B or PIP5K1A or PIP5K1C. PMID 9211928, 10231032, 11493657, 10358929.
- 1-phosphatidyl-1D-myo-inositol-4-phosphate + H2O => 1,2-diacylglycerol-LD-PI pool + 1D-myo-inositol-1,4-bisphosphate + H+ in the cytosol. MAR08822 (EC 3.1.4.11), encoded by PLCB4 or PLCH1 or PLCG1 or PLCB2 or PLCE1 or PLCH2 or PLCB3 or ABAT or PLCD1 or MAN1A2.
- 1-phosphatidyl-1D-myo-inositol-3-phosphate + ATP => ADP + H+ + phosphatidylinositol-3,5-bisphosphate in the cytosol. MAR08815 (EC 2.7.1.68), encoded by PIP5K1B or PIP5K1A or PIP5K1C.
- 1D-myo-inositol-1,3,4,5,6-pentakisphosphate + ATP => ADP + H+ + myo-inositol-hexakisphosphate in the cytosol. ATP:1D-myo-inositol 1,3,4,5,6-pentakisphosphate 2-phosphotransferase (EC 2.7.1.158), encoded by IPPK.
- ATP + myo-inositol-hexakisphosphate => 5-pp-inspP5 + ADP in the cytosol. ATP:1D-myo-inositol-hexakisphosphate 5-phosphotransferase (EC 2.7.4.21), encoded by IP6K2 or PPIP5K2 or PPIP5K1 or IP6K1.
- 5-pp-inspP5 + H2O => H+ + myo-inositol-hexakisphosphate + Pi in the cytosol. 5-Diphosphoinositol pentakisphosphate diphosphohydrolase (EC 3.6.1.52), encoded by NUDT4 or NUDT11 or NUDT3.
- 5-pp-inspP5 + ATP => 1D-myo-inositol-bisdiphosphate-tetrakisphosphate + ADP in the cytosol. ATP:1D-myo-inositol-5-diphosphate-pentakisphosphate phosphotransferase (EC 2.7.4.24), encoded by PPIP5K2 or PPIP5K1.
- 1D-myo-inositol-bisdiphosphate-tetrakisphosphate + 2 H2O => 1D-myo-inositol-1,3,4,5,6-pentakisphosphate + H+ + Pi + PPi in the cytosol. MAR08835 (EC 2.7.4.21), encoded by IP6K2 or PPIP5K2 or PPIP5K1 or IP6K1.
- ATP + PI pool => 1-phosphatidyl-1D-myo-inositol-5-phosphate + ADP + H+ in the Golgi apparatus. MAR06580 (EC 2.7.1.68), encoded by PIP5K1B or PIP5K1A or PIP5K1C. PMID 9211928, 10231032, 11493657, 10358929.
- 1-phosphatidyl-1D-myo-inositol-5-phosphate + H2O => PI pool + Pi in the Golgi apparatus. MAR06584 (EC 3.1.3.67), encoded by PTEN. PMID 7556092, 9367831.
- ATP + PI pool => 1-phosphatidyl-1D-myo-inositol-5-phosphate + ADP + H+ in the endoplasmic reticulum. MAR06581 (EC 2.7.1.68), encoded by PIP5K1B or PIP5K1A or PIP5K1C. PMID 9211928, 10231032, 11493657, 10358929.
- 1-phosphatidyl-1D-myo-inositol-5-phosphate + H2O => PI pool + Pi in the endoplasmic reticulum. MAR06585 (EC 3.1.3.67), encoded by PTEN. PMID 7556092, 9367831.
- H2O + phosphatidylinositol-3,4,5-trisphosphate => phosphatidylinositol-4,5-bisphosphate + Pi in the nucleus. Phosphatidylinositol-3,4,5-trisphosphate 3-phosphohydrolase (EC 3.1.3.67), encoded by PTEN.
- ATP + phosphatidylinositol-4,5-bisphosphate => ADP + H+ + phosphatidylinositol-3,4,5-trisphosphate in the nucleus. ATP:1-phosphatidyl-1D-myo-inositol-4,5-bisphosphate 3-phosphotransferase, encoded by PIK3CB or PIK3CG or PIK3CA or PIK3CD.
- H2O + phosphatidylinositol-3,4,5-trisphosphate => 1-phosphatidyl-1D-myo-inositol-3,4-bisphosphate + Pi in the nucleus. 1-phosphatidyl-1D-myo-inositol-3,4,5-trisphosphate 5-phosphohydrolase, encoded by INPPL1 or INPP5D.
- 1-phosphatidyl-1D-myo-inositol-3,4-bisphosphate + H2O => 1-phosphatidyl-1D-myo-inositol-4-phosphate + Pi in the nucleus. 1-Phosphatidyl-1D-myo-inositol 3,4-bisphosphate 3-phosphohydrolase, encoded by MTM1.
- 1-phosphatidyl-1D-myo-inositol-4-phosphate + ATP => 1-phosphatidyl-1D-myo-inositol-3,4-bisphosphate + ADP + H+ in the nucleus. ATP:1-phosphatidyl-1D-myo-inositol-4-phosphate 3-phosphotransferase, encoded by (PIK3C2A and PIK3C2B) or PIK3C2G.
- 1-phosphatidyl-1D-myo-inositol-3,4-bisphosphate + H2O => 1-phosphatidyl-1D-myo-inositol-3-phosphate + Pi in the nucleus. 1-phosphatidyl-1D-myo-inositol-3,4-bisphosphate 4-phosphohydrolase, encoded by INPP4A or INPP4B.
- 1-phosphatidyl-1D-myo-inositol-3-phosphate + H2O => PI pool + Pi in the nucleus. 1-Phosphatidyl-1D-myo-inositol 3-phosphate 3-phosphohydrolase, encoded by MTM1.
- ATP + PI pool => 1-phosphatidyl-1D-myo-inositol-3-phosphate + ADP + H+ in the nucleus. ATP:1-phosphatidyl-1D-myo-inositol 3-phosphotransferase, encoded by PIK3C3.
- 1-phosphatidyl-1D-myo-inositol-3-phosphate + ATP => 1-phosphatidyl-1D-myo-inositol-3,4-bisphosphate + ADP + H+ in the nucleus. MAR08814, encoded by PIP5K1B or PIP5K1A or PIP5K1C.
- 1-phosphatidyl-1D-myo-inositol-3,4-bisphosphate + ATP => ADP + H+ + phosphatidylinositol-3,4,5-trisphosphate in the nucleus. MAR08811, encoded by PIP5K1B or PIP5K1A or PIP5K1C.
- ATP + PI pool => 1-phosphatidyl-1D-myo-inositol-4-phosphate + ADP + H+ in the nucleus. ATP:1-Phosphatidyl-1D-myo-inositol 4-phosphotransferase, encoded by PI4KB or PI4K2A or PI4KA.
- 1-phosphatidyl-1D-myo-inositol-4-phosphate + ATP => ADP + H+ + phosphatidylinositol-4,5-bisphosphate in the nucleus. ATP:1-phosphatidyl-1D-myo-inositol-4-phosphate 5-phosphotransferase, encoded by PIP5K1B or PIP5K1A or PIP5K1C.
- H2O + phosphatidylinositol-4,5-bisphosphate => 1-phosphatidyl-1D-myo-inositol-4-phosphate + Pi in the nucleus. Phosphatidyl-myo-inositol-4,5-bisphosphate 4-phosphohydrolase, encoded by SYNJ2 or OCRL or INPP5E or SYNJ1 or INPP5B.
- 1-phosphatidyl-1D-myo-inositol-4-phosphate + H2O => 1D-myo-inositol-1,4-bisphosphate + H+ + 1,2-diacylglycerol-LD-PI pool in the nucleus. MAR08823 (EC 3.1.4.11), encoded by ABAT.
- H2O + phosphatidylinositol-4,5-bisphosphate => D-myo-inositol-1,4,5-trisphosphate + H+ + 1,2-diacylglycerol-LD-PI pool in the nucleus. 1-Phosphatidyl-1D-myo-inositol-4,5-bisphosphate inositoltrisphosphohydrolase (EC 3.1.4.11), encoded by PLCB4 or PLCG1 or PLCB2 or PLCE1 or PLCB3 or ABAT or PLCD1 or MAN1A2.
- ATP + PI pool => 1-phosphatidyl-1D-myo-inositol-5-phosphate + ADP + H+ in the nucleus. MAR08831, encoded by PIP5K1B or PIP5K1A or PIP5K1C.
- 1-phosphatidyl-1D-myo-inositol-5-phosphate + ATP => ADP + H+ + phosphatidylinositol-4,5-bisphosphate in the nucleus. ATP:1-phosphatidyl-1D-myo-inositol-5-phosphate 4-phosphotransferase, encoded by PIP4K2A or PIP4K2C or PIP4K2B.
- H2O + PI pool => H+ + inositol-1-phosphate + 1,2-diacylglycerol-LD-PI pool in the nucleus. MAR08833 (EC 3.1.4.11), encoded by ABAT.

Genes: PLCB4, PLCH1, PLCG1, PLCB2, PLCE1, PLCH2, PLCB3, ABAT, PLCD1, MAN1A2, ISYNA1, BPNT2, IMPA1, IMPA2, PIK3C3, MTMR12, MTM1, PIKFYVE, MTMR7, MTMR1, MTMR2, MTMR8, TNS2, NT5DC3, FIG4, NT5C, SGPP1, MTMR6, DUSP11, MTMR14, INPPL1, PMPCA, INPP5F, NT5M, SACM1L, PI4KB, PI4K2A, PI4KA, PIK3C2A, PIK3C2B, PIK3C2G, PIK3R5, INPP4A, INPP4B, PTEN, PIP5K1B, PIP5K1A, PIP5K1C, SYNJ2, OCRL, INPP5E, SYNJ1, INPP5B, PIP4K2A, PIP4K2C, PIP4K2B, PIK3CA, PIK3R1, PIK3CB, PIK3R2, PIK3CG, PIK3R3, PIK3CD, INPP5A, INPP5K, INPP5J, INPP1, ITPKC, ITPKA, ITPKB, MINPP1, INPP5D, ITPK1, IPPK, IP6K2, PPIP5K2, PPIP5K1, IP6K1, NUDT4, NUDT11, NUDT3

Subsystem: Inositol phosphate metabolism